KBase model GCF_000219535.2: genome-scale metabolic model of Brevibacillus laterosporus LMG 15441

The model has 1295 reactions, 1126 metabolites and 971 genes. Metabolites by compartment: cytosol 1021, extracellular space 105.
The model file names no subsystems; reactions are grouped by the subsystem or pathway that their identifiers have in BiGG, VMH, KEGG or MetaCyc, so a group may be only a fragment of its pathway.

Subsystems (reactions, genes):
- Reactions with no subsystem: 252, 255
- Exchange and demand reactions: 107, 0
- Glycerophospholipid metabolism: 100, 21
- Transport: 73, 117
- Purine metabolism: 64, 56
- Pyrimidine metabolism: 57, 49
- Porphyrin and chlorophyll metabolism: 36, 25
- Fatty acid biosynthesis: 35, 59
- Transport, Inner Membrane: 30, 57
- Arginine and proline metabolism: 25, 26
- Cysteine and methionine metabolism: 24, 24
- Valine, leucine and isoleucine degradation: 22, 17
- Glycine, serine and threonine metabolism: 22, 28
- Glycolysis / Gluconeogenesis: 20, 34
- Phenylalanine, tyrosine and tryptophan biosynthesis: 19, 18
- Fatty acid elongation: 17, 7
- Alanine, aspartate and glutamate metabolism: 17, 25
- Folate biosynthesis: 15, 10
- Histidine metabolism: 15, 17
- Amino sugar and nucleotide sugar metabolism: 14, 17
- Ubiquinone and other terpenoid-quinone biosynthesis: 14, 12
- Terpenoid backbone biosynthesis: 13, 12
- Nicotinate and nicotinamide metabolism: 12, 17
- Citrate cycle (TCA cycle): 11, 13
- Pantothenate and CoA biosynthesis: 11, 10
- Propanoate metabolism: 11, 11
- Glyoxylate and dicarboxylate metabolism: 11, 13
- Inorganic Ion Transport and Metabolism: 10, 20
- Oxidative Phosphorylation: 10, 19
- Pentose phosphate pathway: 10, 8
- Pyruvate metabolism: 9, 9
- Riboflavin metabolism: 9, 5
- Lysine biosynthesis: 9, 5
- Valine, leucine and isoleucine biosynthesis: 9, 7
- One carbon pool by folate: 8, 6
- Peptidoglycan biosynthesis: 7, 4
- Thiamine metabolism: 7, 6
- Streptomycin biosynthesis: 6, 8
- Cofactor and Prosthetic Group Biosynthesis: 5, 11
- Starch and sucrose metabolism: 5, 4
- beta-Alanine metabolism: 5, 8
- Phenylalanine metabolism: 5, 8
- Nitrogen metabolism: 5, 6
- Naphthalene degradation: 5, 5
- Lysine degradation: 4, 8
- Methane metabolism: 4, 5
- Glycerolipid metabolism: 4, 10
- Alternate Carbon Metabolism: 3, 7
- Vitamin B6 metabolism: 3, 5
- Transport, Vacuolar: 3, 4
- Inositol phosphate metabolism: 3, 3
- Fatty Acid Degradation: 3, 7
- Transport, extracellular: 3, 3
- Fructose and mannose metabolism: 3, 3
- D-Alanine metabolism: 3, 3
- Galactose metabolism: 3, 5
- Citric Acid Cycle: 3, 6
- D-Glutamine and D-glutamate metabolism: 3, 3
- Biotin metabolism: 3, 4
- Synthesis and degradation of ketone bodies: 3, 5
- Pentose and glucuronate interconversions: 2, 4
- glycerol-3-phosphate to cytochrome bo oxidase electron transfer: 2, 1
- Ascorbate and aldarate metabolism: 2, 1
- Carbon fixation in photosynthetic organisms: 2, 2
- Sulfur metabolism: 2, 1
- Transport, Outer Membrane Porin: 2, 3
- superpathway of chorismate metabolism: 2, 1
- Butanoate metabolism: 2, 34
- Glutathione metabolism: 2, 6
- adenosylcobalamin biosynthesis II (aerobic): 2, 1
- aerobic respiration I (cytochrome c): 2, 10
- long-chain fatty acid activation: 2, 32
- Valine, leucine, and isoleucine metabolism: 2, 2
- Benzoate degradation: 1, 1
- (aminomethyl)phosphonate degradation: 1, 2
- Methionine Metabolism: 1, 1
- Cysteine Metabolism: 1, 4
- Taurine and hypotaurine metabolism: 1, 2
- Polycyclic aromatic hydrocarbon degradation: 1, 2
- spermine and spermidine degradation I: 1, 1
- Purine and Pyrimidine Biosynthesis: 1, 1
- poly(ribitol phosphate) wall teichoic acid biosynthesis I (B. subtilis): 1, 1
- glycerol degradation I: 1, 1
- Teichoic acid biosynthesis: 1, 4
- superpathway of phospholipid biosynthesis I (bacteria): 1, 2
- Peptidoglycan Metabolism: 1, 1
- Aminobenzoate degradation: 1, 1
- Lipoic acid metabolism: 1, 2
- superoxide radicals degradation: 1, 3
- TCA cycle VII (acetate-producers): 1, 1
- Dioxin degradation: 1, 2
- Oxidoreduction of electron transfer metabolites: 1, 11
- rubber biosynthesis: 1, 1
- molybdenum cofactor biosynthesis: 1, 1
- ATP biosynthesis: 1, 5
- Carbohydrates and related molecules: 1, 5
- superpathway of methylglyoxal degradation: 1, 1
- acetoin degradation: 1, 3
- ophiobolin F biosynthesis: 1, 4
- enterobacterial common antigen biosynthesis: 1, 2
- Quinone Biosynthesis: 1, 4
- Phosphonate and phosphinate metabolism: 1, 1
- Methionine and cysteine metabolism: 1, 1
- Central Metabolism: 1, 2
- Carbon fixation pathways in prokaryotes: 1, 5
- superpathway of cytosolic glycolysis (plants), pyruvate dehydrogenase and TCA cycle: 1, 2
- Channel-type facilitator: 1, 2
- Styrene degradation: 1, 1
- Biosynthesis of siderophore group nonribosomal peptides: 1, 1
- Nucleotide Metabolism: 1, 1
- arsenic detoxification (mammals): 1, 1
- superpathway of histidine, purine, and pyrimidine biosynthesis: 1, 1
- Tryptophan metabolism: 1, 1
- sedoheptulose bisphosphate bypass: 1, 1
- Transport, periplasmatic: 1, 7
- Fatty acid activation: 1, 32
- Xylene degradation: 1, 1
- Fatty acid synthesis: 1, 0
- trehalose biosynthesis I: 1, 0
- L-lysine biosynthesis I: 1, 0

Biomass reaction GramPositiveBiomass auto biomass: 41.2914 ATP + 0.00793966 NAD + 0.00793966 NADP + 0.00793966 CoA + 0.00793966 FAD + 0.00793966 Pyridoxal phosphate + 0.00793966 S-Adenosyl-L-methionine + 0.261005 L-Glutamate + 0.00793966 Heme + 0.00793966 Mn2+ + 0.409331 Glycine + 0.00793966 Zn2+ + 0.267561 L-Alanine + 0.0424026 GTP + 0.323695 L-Lysine + 0.148326 L-Aspartate + 0.00793966 GSH + 0.00793966 Sulfate + 0.193398 L-Arginine + 0.0261242 CTP + 0.261005 L-Glutamine + 0.216753 L-Serine + 0.00793966 TPP + 0.00793966 Cu2+ + 0.113498 L-Methionine + 0.0282247 UTP + 0.00793966 Ca2+ + 0.0544956 L-Tryptophan + 0.176189 L-Phenylalanine + 41.257 H+ + 0.11104 L-Tyrosine + 0.056954 L-Cysteine + 0.00793966 Tetrahydrofolate + 0.00793966 Cl- + 0.34746 L-Leucine + 0.0158299 dATP + 0.00793966 Putrescine + 0.0819482 L-Histidine + 0.161028 L-Proline + 0.148326 L-Asparagine + 0.00793966 Co2+ + 0.307716 L-Valine + 0.186842 L-Threonine + 0.00793966 Calomide + 0.00793966 10-Formyltetrahydrofolate + 0.00793966 K+ + 0.00793966 Riboflavin + 0.011046 dGTP + 0.00793966 Mg + 0.00793966 Spermidine + 0.270429 L-Isoleucine + 0.00793966 5-Methyltetrahydrofolate + 0.011046 dCTP + 0.0158299 TTP + 0.00793966 Siroheme + 0.00180606 Bactoprenyl diphosphate + 0.00793966 Fe2+ + 0.00793966 fe3 + 0.00180606 tcam + 0.00793966 ACP + 0.00793966 2-Demethylmenaquinone 8 + 0.00793966 Menaquinone 8 + 0.00858713 phosphatidylethanolamine dioctadecanoyl + 0.00858713 Phosphatidylglycerol dioctadecanoyl + 0.00793966 Ubiquinone-8 + 0.00180606 Peptidoglycan polymer (n subunits) + 0.00180606 glycerol teichoic acid (n=45), linked, unsubstituted + 0.00180606 glycerol teichoic acid (n=45), linked, D-ala substituted + 0.00180606 glycerol teichoic acid (n=45), linked, glucose substituted + 0.00858713 Diisoheptadecanoylphosphatidylethanolamine + 0.00858713 Dianteisoheptadecanoylphosphatidylethanolamine + 0.00858713 Diisoheptadecanoylphosphatidylglycerol + 0.00858713 Dianteisoheptadecanoylphosphatidylglycerol + 0.00180606 Stearoyllipoteichoic acid (n=24), linked, unsubstituted + 0.00180606 Isoheptadecanoyllipoteichoic acid (n=24), linked, unsubstituted + 0.00180606 Anteisoheptadecanoyllipoteichoic acid (n=24), linked, unsubstituted + 0.00180606 Stearoyllipoteichoic acid (n=24), linked, glucose substituted + 0.00180606 Isoheptadecanoyllipoteichoic acid (n=24), linked, glucose substituted + 0.00180606 Anteisoheptadecanoyllipoteichoic acid (n=24), linked, glucose substituted + 0.00180606 Stearoyllipoteichoic acid (n=24), linked, N-acetyl-D-glucosamine + 0.00180606 Isoheptadecanoyllipoteichoic acid (n=24), linked, N-acetyl-D-glucosamine + 0.00180606 Anteisoheptadecanoyllipoteichoic acid (n=24), linked, N-acetyl-D-glucosamine + 0.00180606 Stearoyllipoteichoic acid (n=24), linked, D-alanine substituted + 0.00180606 Isoheptadecanoyllipoteichoic acid (n=24), linked, D-alanine substituted + 0.00180606 Anteisoheptadecanoyllipoteichoic acid (n=24), linked, D-alanine substituted + 0.00858713 Stearoylcardiolipin (B. subtilis) + 0.00858713 Isoheptadecanoylcardiolipin (B. subtilis) + 0.00858713 Anteisoheptadecanoylcardiolipin (B. subtilis) + Protein biosynthesis + DNA replication + RNA transcription => 45.354 H2O + 41.257 ADP + 41.2491 Phosphate + 0.184898 PPi + 0.00793966 Dimethylbenzimidazole + 0.00793966 Cobinamide + Biomass + 0.00793966 apo-ACP + 0.00722423 Peptidoglycan polymer (n-1 subunits)